succinateanerobicNO3 (SBRG/MetPath): Glycolysis/Gluconeogenesis
Organism: Escherichia coli str. K-12 substr. MG1655
22 reactions and 33 genes.

1. Enolase, EC 4.2.1.11
   D-Glycerate 2-phosphate <=> H2O + Phosphoenolpyruvate  (cytosol)
   Genes: eno

2. Pyruvate kinase, EC 2.7.1.40
   ADP + H+ + Phosphoenolpyruvate => ATP + Pyruvate  (cytosol)
   Genes: pykA or pykF

3. Pyruvate dehydrogenase, EC 1.2.1, 1.2.1.51, 1.2.4.1
   Coenzyme A + Nicotinamide adenine dinucleotide + Pyruvate => Acetyl-CoA + CO2 + Nicotinamide adenine dinucleotide - reduced  (cytosol)
   Genes: aceE and aceF and lpd

4. Phosphoenolpyruvate synthase, EC 2.7.9.2
   ATP + H2O + Pyruvate => AMP + 2 H+ + Phosphoenolpyruvate + Phosphate  (cytosol)
   Genes: ppsA

5. Glucose-1-phosphatase, EC 3.1.3.10
   D-Glucose 1-phosphate + H2O => D-Glucose + Phosphate  (periplasm)
   Genes: agp

6. Phosphoglycerate mutase, EC 5.4.2.1, 5.4.2.11, 5.4.2.12
   D-Glycerate 2-phosphate <=> 3-Phospho-D-glycerate  (cytosol)
   Genes: gpmM or ytjC or gpmA

7. Phosphoglycerate kinase, EC 2.7.2.3
   3-Phospho-D-glycerate + ATP <=> 3-Phospho-D-glyceroyl phosphate + ADP  (cytosol)
   Genes: pgk

8. Glyceraldehyde-3-phosphate dehydrogenase, EC 1.2.1.12, 1.2.1.59
   Glyceraldehyde 3-phosphate + Nicotinamide adenine dinucleotide + Phosphate <=> 3-Phospho-D-glyceroyl phosphate + H+ + Nicotinamide adenine dinucleotide - reduced  (cytosol)
   Genes: gapA

9. Fructose 6-phosphate aldolase, EC 4.1.2
   D-Fructose 6-phosphate <=> Dihydroxyacetone + Glyceraldehyde 3-phosphate  (cytosol)
   Genes: fsaA or fsaB

10. Fructose-bisphosphate aldolase, EC 4.1.2.13
   D-Fructose 1,6-bisphosphate <=> Dihydroxyacetone phosphate + Glyceraldehyde 3-phosphate  (cytosol)
   Genes: fbaB or ydjI or fbaA

11. Triose-phosphate isomerase, EC 5.3.1.1
   Dihydroxyacetone phosphate <=> Glyceraldehyde 3-phosphate  (cytosol)
   Genes: tpiA

12. Fructose-bisphosphatase, EC 3.1.3.11
   D-Fructose 1,6-bisphosphate + H2O => D-Fructose 6-phosphate + Phosphate  (cytosol)
   Genes: glpX or fbp or yggF

13. Phosphofructokinase, EC 2.7.1.11
   ATP + D-Fructose 6-phosphate => ADP + D-Fructose 1,6-bisphosphate + H+  (cytosol)
   Genes: pfkA or pfkB

14. Glucose-6-phosphate isomerase, EC 5.3.1.9
   D-Glucose 6-phosphate <=> D-Fructose 6-phosphate  (cytosol)
   Genes: pgi

15. Glucose-6-phosphate phosphatase, EC 3.1.3.58, 3.1.3.9
   D-Glucose 6-phosphate + H2O => D-Glucose + Phosphate  (cytosol)
   Genes: ybiV

16. Hexokinase (D-glucose:ATP), EC 2.7.1.1, 2.7.1.2
   ATP + D-Glucose => ADP + D-Glucose 6-phosphate + H+  (cytosol)
   Genes: glk

17. 1,4-alpha-glucan branching enzyme (glycogen -> bglycogen), EC 2.4.1.18
   Glycogen => Branching glycogen  (cytosol)
   Genes: glgB

18. Glycogen phosphorylase, EC 2.4.1.1
   Branching glycogen + Phosphate => D-Glucose 1-phosphate  (cytosol)
   Genes: malP or glgP

19. Glucose-1-phosphate adenylyltransferase, EC 2.7.7.27
   ATP + D-Glucose 1-phosphate + H+ => ADPglucose + Diphosphate  (cytosol)
   Genes: glgC

20. Glycogen synthase (ADPGlc), EC 2.4.1.21
   ADPglucose => ADP + Glycogen + H+  (cytosol)
   Genes: glgA

21. Glycogen phosphorylase
   Glycogen + Phosphate => D-Glucose 1-phosphate  (cytosol)
   Genes: glgP or malP

22. Glycogen debranching enzyme (bglycogen -> glycogen), EC 2.4.1.18
   Branching glycogen => Glycogen  (cytosol)
   Genes: glgX

Genes: eno, fsaA, fsaB, fbaB, ydjI, fbaA, glpX, fbp, yggF, agp, ybiV, gapA, glgB, glgP, malP, glgA, glgX, glgC, glk, aceE, aceF, lpd, pfkA, pfkB, pgi, pgk, gpmM, ytjC, gpmA, ppsA, pykA, pykF, tpiA